ZS_bin_21_pep (JianfengLiu1/Biohydrogen_GEMs_iMeta): Transport of unknown mechanism
Organism: an organism or community that the file does not name
3 reactions.
The model file names no subsystems; reactions are grouped by the subsystem or pathway that their identifiers have in BiGG, VMH, KEGG or MetaCyc, so a group may be only a fragment of its pathway.

Boundary reactions, extracellular space, leaves the system: Hydroxylamine.
Boundary reactions, cytosol, leaves the system: Isovalerate.
Boundary reactions, extracellular space, both ways: Trimethylamine.